AGORA2 Enterococcus faecalis ATCC 27275, a genome-scale metabolic model of Enterococcus faecalis ATCC 27275: subsystems with one or two reactions

Cyanoamino acid metabolism
- L-3-Cyanoalanine + 2 proton <=> 3-Aminopropiononitrile + Carbon dioxide in the cytosol. 3-cyano-L-alanine carboxy-lyase (3-aminopropiononitrile-forming), encoded by WP_002355939.1.
- (Z)-Phenylacetaldehyde oxime <=> Benzyl cyanide + Water in the cytosol. (Z)-phenylacetaldehyde-oxime hydro-lyase, encoded by UO9_RS07415 or WP_002355728.1.

Carbon fixation pathways in prokaryotes
- 3-hydroxypropanoyl-CoA(4-) <=> Water + acryloyl-CoA(4-) in the cytosol. 3-Hydroxypropionyl-CoA hydro-lyase, encoded by WP_002357164.1.

Aminobenzoate degradation
- 4-nitrophenyl phosphate(2-) + Water => proton + hydrogenphosphate + 4-Hydroxynitrobenzene, p-Nitrophenol in the cytosol. 4-Nitrophenyl phosphate phosphohydrolase (EC 3.1.3.1, 3.1.3.2, 3.1.3.41), encoded by WP_002361977.1 or UO9_RS16505 or WP_002371704.1.
- Benzaldehyde cyanohydrin <=> Benzaldehyde + hydrogen cyanide in the cytosol. Mandelonitrile benzaldehyde-lyase, encoded by WP_002331202.1.

Tropane, piperidine and pyridine alkaloid biosynthesis
- Acetyl-CoA + Pseudotropine <=> Acetylpseudotropine + Coenzyme A in the cytosol. acetyl-CoA:pseudotropine O-acetyltransferase, encoded by UO9_RS11390.
- Acyl coenzyme A + Pseudotropine <=> Coenzyme A + proton + O-Acylpseudotropine in the cytosol. acyl-CoA:pseudotropine O-acyltransferase, encoded by UO9_RS11390.

Atrazine degradation
- Biuret + Water <=> Allophanate + Ammonium in the cytosol. biuret amidohydrolase, encoded by UO9_RS17225 or UO9_RS16965 or WP_002371656.1 or WP_002354981.1.
- Biuret + Water + proton <=> Carbon dioxide + Ammonium + Urea in the cytosol. Biuret amidohydrolase, encoded by WP_002371656.1 or WP_002354981.1 or UO9_RS16965 or UO9_RS17225.

C5-branched dibasic acid metabolism
- (3S)-Citryl-CoA <=> Acetyl-CoA + proton + Oxaloacetate in the cytosol. (3S)-citryl-CoA oxaloacetate-lyase (acetyl-CoA-forming), encoded by WP_002402062.1.
- 2-Oxobutanoate + Carbon dioxide <=> proton + Methyloxaloacetate in the cytosol. methyloxaloacetate carboxy-lyase (2-oxobutanoate-forming), encoded by UO9_RS07650 or WP_002358822.1.

Caffeine metabolism
- trans-caffeate + proton <=> 3,4-Dihydroxystyrene + Carbon dioxide in the cytosol. Caffeate carboxy-lyase, encoded by WP_002355939.1.

Toluene degradation
- 4-Methylmuconolactone <=> 3-Methylmuconolactone in the cytosol. 4-Carboxymethyl-4-methylbut-2-en-1,4-olide methylmutase, encoded by WP_002357268.1.

Nicotine degradation
- 2,3-Dimethylmalate <=> Propionate + Pyruvate in the cytosol. 2,3-Dimethylmalate pyruvate-lyase, encoded by WP_002361188.1.

Vitamin C metabolism
- (4R,5S)-4,5,6-trihydroxy-2,3-dioxohexanoate + Water => Carbon dioxide + L-lyxonate in the cytosol. 2, 3-Dioxo-L-Gulonate Decarboxylase (L-Lyxonate-Forming) (EC 4.1.1.-), encoded by WP_002355939.1.
- (4R,5S)-4,5,6-trihydroxy-2,3-dioxohexanoate + Water => Carbon dioxide + L-xylonate in the cytosol. 2, 3-Dioxo-L-Gulonate Decarboxylase (L-Xylonate-Forming) (EC 4.1.1.-), encoded by WP_002355939.1.

Heparan sulfate degradation
- Water + Lactulose => D-Fructose + D-Galactose in the cytosol. B-galactosidase (Lactulose), encoded by 1158675.3.754_15.peg.

Bile acid metabolism
- Glycodeoxycholic Acid + Water => deoxycholic acid + Glycine + proton in the extracellular space. Glycodeoxycholate hydrolysis by bile salt hydrolase (EC 3.5.1.24), encoded by WP_002398986.1 or WP_002357562.1 or WP_002366997.1 or WP_002402206.1 or WP_002365033.1 or WP_002364519.1.
- Water + Taurodeoxycholic acid => deoxycholic acid + Taurine in the extracellular space. Taurodeoxycholate hydrolysis by bile salt hydrolase (EC 3.5.1.24), encoded by WP_002365033.1 or WP_002364519.1 or WP_002398986.1 or WP_002357562.1 or WP_002366997.1 or WP_002402206.1.

Geraniol degradation
- Geranyl diphosphate + Water <=> (3R)-Linalool + Diphosphate in the cytosol. geranyl-diphosphate diphosphate-lyase [(3R)-linalool-forming], encoded by UO9_RS07830 or WP_002355823.1.
- Water + Nicotinamide adenine dinucleotide + trans-Citral <=> Geranic acid + 2 proton + Nicotinamide adenine dinucleotide - reduced in the cytosol. geranial:NAD+ oxidoreductase, encoded by WP_002381968.1 or UO9_RS09330.

tRNA Charging
- L-Glutamyl-tRNA(Glu) + proton + Nicotinamide adenine dinucleotide phosphate - reduced => L-Glutamate 1-semialdehyde + Nicotinamide adenine dinucleotide phosphate + tRNA (Glu) in the cytosol. glutamyl-tRNA reductase (EC 1.2.1.70), no gene assigned.
- ATP + L-glutamate + tRNA (Glu) => AMP + L-Glutamyl-tRNA(Glu) + Diphosphate in the cytosol. Glutamyl-tRNA synthetase (EC 6.1.1.17), encoded by UO9_RS03875.

Tetrahydrobiopterin metabolism
- GTP + Water => 7,8-dihydroneopterin 3-triphosphate(4-) + Formate + proton in the cytosol. GTP Cyclohydrolase I (EC 3.5.4.16), encoded by 1158675.3.2833_1.peg.

Xylene degradation
- 2-Hydroxy-3-carboxy-6-oxo-7-methylocta-2,4-dienoate + proton <=> 2-Hydroxy-6-oxo-7-methylocta-2,4-dienoate + Carbon dioxide in the cytosol. 2-Hydroxy-3-carboxy-6-oxo-7-methylocta-2,4-dienoate carboxy-lyase, encoded by WP_002355939.1.

Glycosphingolipid metabolism
- gibberellin A1(1-) + Water => GA2 + D-Galactose in the cytosol. Beta-Galactosidase (EC 3.2.1.23), encoded by WP_002391238.1 or WP_002371930.1 or UO9_RS12075.

Biosynthesis of siderophore group nonribosomal peptides
- Water + Isochorismate => 2,3-Dihydro-2,3-dihydroxybenzoate + Pyruvate in the cytosol. isochorismatase (EC 3.3.2.1), encoded by WP_002360970.1 or UO9_RS17075.

Lipopolysaccharide biosynthesis
- CTP + 3-Deoxy-D-manno-2-octulosonate => CMP-3-deoxy-D-manno-octulosonate + Diphosphate in the cytosol. 3-deoxy-manno-octulosonate cytidylyltransferase (EC 2.7.7.38), encoded by UO9_RS14460 or WP_002359680.1.
- dTDP-4-dehydro-6-deoxy-L-mannose(2-) + proton + Nicotinamide adenine dinucleotide phosphate - reduced <=> dTDP-L-rhamnose + Nicotinamide adenine dinucleotide phosphate in the cytosol. dTDP-4-dehydrorhamnose reductase, reversible (EC 1.1.1.133), encoded by UO9_RS13380 or UO9_RS13380.

Histone phosphorylation
- Protein serine <=> [Protein]-D-serine in the cytosol. [Protein]-L-serine epimerase, encoded by UO9_RS09050 or WP_002388806.1.
- ATP + Protein histidine => ADP + proton + Protein N-pros-phosphohistidine in the cytosol. ATP:protein-L-histidine N(pi)-phosphotransferase, encoded by UO9_RS12690 or WP_002357064.1.

Limonene and pinene degradation
- cis-2-Methyl-5-isopropylhexa-2,5-dienal + Water + Nicotinamide adenine dinucleotide <=> cis-2-Methyl-5-isopropylhexa-2,5-dienoic acid + 2 proton + Nicotinamide adenine dinucleotide - reduced in the cytosol. cis-2-Methyl-5-isopropylhexa-2,5-dienal dehydrogenase, encoded by UO9_RS09330 or WP_002381968.1.
- Water + Nicotinamide adenine dinucleotide + trans-2-Methyl-5-isopropylhexa-2,5-dienal <=> 2 proton + Nicotinamide adenine dinucleotide - reduced + trans-2-Methyl-5-isopropylhexa-2,5-dienoic acid in the cytosol. trans-2-Methyl-5-isopropylhexa-2,5-dienal dehydrogenase, encoded by UO9_RS09330 or WP_002381968.1.

Primary amine metabolism
- Water + N-Methyl-2-oxoglutaramate <=> 2-Oxoglutarate + methylammonium in the cytosol. N-Methyl-2-oxoglutaramate methylamidohydrolase, encoded by WP_002361263.1 or WP_002402332.1 or WP_002365352.1.

Chloroalkane and chloroalkene degradation
- Acetaldehyde + Carbon dioxide => proton + 3-oxopropanoate in the cytosol. 3-oxopropanoate synthase (EC 4.1.1.-), encoded by WP_002355939.1.

Unassigned
- proton + Oxaloacetate => Carbon dioxide + Pyruvate in the cytosol. Oxaloacetate Decarboxylase (EC 1.1.1.38, 1.1.1.40, 4.1.1.-, 4.1.1.3), encoded by UO9_RS03585 or UO9_RS03625 or UO9_RS03620 or UO9_RS03580 or (UO9_RS07650 or WP_002358822.1).
- ATP + D-glycerate => 3-Phospho-D-glycerate + ADP + proton in the cytosol. ATP:(R)-Glycerate 3-Phosphotransferase Ec:2.7.1.31, encoded by WP_002356517.1 or UO9_RS14995.

Oxidative phosphorylation
- Water + Diphosphate => proton + 2 hydrogenphosphate in the cytosol. Inorganic Diphosphatase (EC 3.6.1.1), encoded by WP_002360265.1 or UO9_RS11150.

Lipoate metabolism
- ATP + Lipoate <=> lipoyl-AMP(1-) + Diphosphate in the cytosol. RE1944 (EC 2.3.1.65), encoded by UO9_RS06430 or UO9_RS15455.

Taurine and hypotaurine metabolism
- Water + Hypotaurine + Nicotinamide adenine dinucleotide <=> proton + Nicotinamide adenine dinucleotide - reduced + Taurine in the cytosol. Hypotaurine:NAD+ Oxidoreductase, encoded by WP_002354732.1.
- L-arginine + Taurine <=> Ornithine + Taurocyamine in the cytosol. L-arginine:taurine amidinotransferase, encoded by UO9_RS03520.

CoA catabolism
- N-[(R)-pantothenoyl]-L-cysteinate + ATP <=> N-((R)-4-Phosphopantothenoyl)-L-cysteine + ADP + proton in the cytosol. ATP:Pantothenate 4-Phosphotransferase (EC 2.7.1.33), encoded by UO9_RS04275.

Bile acid synthesis
- Nicotinamide adenine dinucleotide + 5beta-cholestane-3alpha,7alpha,26-triol <=> proton + Nicotinamide adenine dinucleotide - reduced + 3alpha,7alpha-dihydroxy-5beta-cholestan-26-al in the cytosol. Alcohol Dehydrogenase Bile Acid Biosynthesis, encoded by UO9_RS07635 or WP_002357501.1 or UO9_RS12170 or WP_002365378.1 or UO9_RS11260.